EMBL GEMs Dyadobacter fermentans DSM 18053: Butanoate metabolism
Organism: Dyadobacter fermentans DSM 18053
3 reactions and 4 genes.
The model file names no subsystems; reactions are grouped by the subsystem or pathway that their identifiers have in BiGG, VMH, KEGG or MetaCyc, so a group may be only a fragment of its pathway.

- NAD+ + R Acetoin → H+ + NADH + Diacetyl in the cytosol. Acetoin dehydrogenase (EC 1.1.1.303), encoded by WP_015814052.1.
- NADP+ + R Acetoin → H+ + NADPH + Diacetyl in the cytosol. Acetoin dehydrogenase, encoded by WP_015814052.1.
- CO2 + H2O ⇌ H+ + Bicarbonate in the cytosol. HCO3 equilibration reaction (EC 4.2.1.1), encoded by WP_015812394.1 or WP_015812395.1 or WP_015814107.1 (can also be spontaneous).